Cardiolipin Biosynthesis CL(i-12:0/i-16:0/a-15:0/18:2(9Z,11Z))[rac] (PW602148)

Organism: Bos taurus
Category: Metabolic
Propagated by homology from PW458462

Summary:
Cardiolipin (CL) is an important component of the inner mitochondrial membrane where it constitutes about 20% of the total lipid composition. It is essential for the optimal function of numerous enzymes that are involved in mitochondrial energy metabolism (Wikipedia). Cardiolipin biosynthesis occurs mainly in the mitochondria, but there also exists an alternative synthesis route for CDP-diacylglycerol that takes place in the endoplasmic reticulum. This second route may supplement this pathway. All membrane-localized enzymes are coloured dark green in the image. First, dihydroxyacetone phosphate (or glycerone phosphate) from glycolysis is used by the cytosolic enzyme glycerol-3-phosphate dehydrogenase [NAD(+)] to synthesize sn-glycerol 3-phosphate. Second, the mitochondrial outer membrane enzyme glycerol-3-phosphate acyltransferase esterifies an acyl-group to the sn-1 position of sn-glycerol 3-phosphate to form 1-acyl-sn-glycerol 3-phosphate (lysophosphatidic acid or LPA). Third, the enzyme 1-acyl-sn-glycerol-3-phosphate acyltransferase converts LPA into phosphatidic acid (PA or 1,2-diacyl-sn-glycerol 3-phosphate) by esterifying an acyl-group to the sn-2 position of the glycerol backbone. PA is then transferred to the inner mitochondrial membrane to continue cardiolipin synthesis. Fourth, magnesium-dependent phosphatidate cytidylyltransferase catalyzes the conversion of PA into CDP-diacylglycerol. Fifth, CDP-diacylglycerol--glycerol-3-phosphate 3-phosphatidyltransferase synthesizes phosphatidylglycerophosphate (PGP). Sixth, phosphatidylglycerophosphatase and protein-tyrosine phosphatase dephosphorylates PGP to form phosphatidylglycerol (PG). Last, cardiolipin synthase catalyzes the synthesis of cardiolipin by transferring a phosphatidyl group from a second CDP-diacylglycerol to PG. It requires a divalent metal cation cofactor.

Proteins:
Glycerol-3-phosphate dehydrogenase [NAD(+)], cytoplasmic (GPD1, Q5EA88); Glycerol-3-phosphate dehydrogenase [NAD(+)], cytoplasmic (GPD1, Q2HJE6); Phosphatidate cytidylyltransferase 2 (CDS2, A0JNC1); CDP-diacylglycerol--glycerol-3-phosphate 3-phosphatidyltransferase, mitochondrial (PGS1, Q2KJ28); Glycerol-3-phosphate acyltransferase; 1-Acyl-sn-glycerol-3-phosphate acyltransferase epsilon; Phosphatidylglycerophosphatase and protein-tyrosine phosphatase 1; Cardiolipin synthase

Genes in the diagram:
GPAM, AGPAT4, PTPMT1, CRLS1

Metabolites:
CDP-DG(a-15:0/18:2(9Z,11Z)); CDP-DG(i-12:0/i-16:0); Coenzyme A; Cytidine monophosphate; Cytidine triphosphate; Dihydroxyacetone phosphate; Glycerol 3-phosphate; Hydrogen Ion; Isododecanoyl-CoA; Isohexadecanoyl-CoA; LysoPA(i-12:0/0:0); NAD; NADH; PA(i-12:0/i-16:0); PG(16:0/16:0); PGP(i-12:0/i-16:0); Phosphate; Pyrophosphate; Water

Reactions among these elements:
1. Dihydroxyacetone phosphate + NADH => Glycerol 3-phosphate + NAD; catalysed by Glycerol-3-phosphate dehydrogenase [NAD(+)], cytoplasmic (GPD1)
2. Isododecanoyl-CoA + Glycerol 3-phosphate => Coenzyme A + LysoPA(i-12:0/0:0); catalysed by Glycerol-3-phosphate acyltransferase
3. LysoPA(i-12:0/0:0) + Isohexadecanoyl-CoA => PA(i-12:0/i-16:0) + Coenzyme A; catalysed by 1-Acyl-sn-glycerol-3-phosphate acyltransferase epsilon
4. Cytidine triphosphate + PA(i-12:0/i-16:0) => Pyrophosphate + CDP-DG(i-12:0/i-16:0); catalysed by Phosphatidate cytidylyltransferase 2
5. CDP-DG(i-12:0/i-16:0) + Glycerol 3-phosphate => PGP(i-12:0/i-16:0) + Cytidine monophosphate; catalysed by CDP-diacylglycerol--glycerol-3-phosphate 3-phosphatidyltransferase, mitochondrial